Nucleotide Salvage Pathway in an organism or community that the file does not name
Subsystem of GCF_009876415.1 (pascalaldo/bigg_models_data), a genome-scale metabolic model of an organism or community that the file does not name. It holds 89 reactions and 83 genes.
The model file names no subsystems; reactions are grouped by the subsystem or pathway that their identifiers have in BiGG, VMH, KEGG or MetaCyc, so a group may be only a fragment of its pathway.

1. Adenylate kinase (ADK1), EC 2.7.4.3
   AMP + ATP ⇌ 2 ADP  (cytosol)
   Genes: CLOINNGCF_009876415_19260

2. Adentylate kinase (GTP) (ADK3), EC 2.7.4.10, 2.7.4.4
   AMP + GTP ⇌ ADP + GDP  (cytosol)
   Genes: CLOINNGCF_009876415_19260

3. Adenylate cyclase (ADNCYC), EC 4.6.1.1
   ATP → CAMP + Diphosphate  (cytosol)
   Genes: CLOINNGCF_009876415_12180 or CLOINNGCF_009876415_13185

4. 3',5'-cyclic-nucleotide phosphodiesterase (PDE1), EC 3.1.4.17, 3.1.4.53
   CAMP + H2O → AMP + H+  (cytosol)
   Genes: CLOINNGCF_009876415_11180 or CLOINNGCF_009876415_16865

5. ATP amine hydrolysis (spontaneous) (ATPHs), EC 3.5.4.17, 3.5.4.18
   ATP + H2O + H+ → ITP + Ammonium  (cytosol)
   Genes: none (spontaneous)

6. Adentylate kinase (ITP) (ADK4)
   AMP + ITP ⇌ ADP + IDP  (cytosol)
   Genes: CLOINNGCF_009876415_19260

7. Nucleoside triphosphate pyrophosphorylase (itp) (NTPP9), EC 3.6.1.-, 3.6.1.8, 3.6.1.9
   H2O + ITP → H+ + IMP + Diphosphate  (cytosol)
   Genes: CLOINNGCF_009876415_12145 or CLOINNGCF_009876415_16180

8. 5'-nucleotidase (IMP) (NTD11), EC 3.1.3.5, 3.1.3.99
   H2O + IMP → Inosine + Phosphate  (cytosol)
   Genes: CLOINNGCF_009876415_11005

9. Inosine hydrolase (INSH), EC 3.2.2.1, 3.2.2.2, 3.2.2.8
   H2O + Inosine → Hypoxanthine + D-Ribose  (cytosol)
   Genes: CLOINNGCF_009876415_16315

10. Hypoxanthine dehydrogenase (HXAND), EC 1.17.1.4
   H2O + Hypoxanthine + NAD+ → H+ + NADH + Xanthine  (cytosol)
   Genes: (CLOINNGCF_009876415_00355 and CLOINNGCF_009876415_00360) or (CLOINNGCF_009876415_00355 and CLOINNGCF_009876415_00360 and CLOINNGCF_009876415_00365)

11. Purine-nucleoside phosphorylase (Xanthosine) (PUNP7), EC 2.4.2.-, 2.4.2.1
   Phosphate + Xanthosine ⇌ Alpha-D-Ribose 1-phosphate + Xanthine  (cytosol)
   Genes: CLOINNGCF_009876415_02410 or CLOINNGCF_009876415_10160

12. Purine-nucleoside phosphorylase (Adenosine) (PUNP1), EC 2.4.2.1
   Adenosine + Phosphate ⇌ Adenine + Alpha-D-Ribose 1-phosphate  (cytosol)
   Genes: CLOINNGCF_009876415_02410 or CLOINNGCF_009876415_07450 or CLOINNGCF_009876415_10160 or CLOINNGCF_009876415_17305

13. Adenine deaminase (ADD), EC 3.5.4.2
   Adenine + H2O + H+ → Hypoxanthine + Ammonium  (cytosol)
   Genes: CLOINNGCF_009876415_03765 or CLOINNGCF_009876415_13480 or CLOINNGCF_009876415_17290

14. Hypoxanthine phosphoribosyltransferase (Hypoxanthine) (HXPRT), EC 2.4.2.8
   Hypoxanthine + 5-Phospho-alpha-D-ribose 1-diphosphate → IMP + Diphosphate  (cytosol)
   Genes: CLOINNGCF_009876415_16400

15. Purine-nucleoside phosphorylase (Inosine) (PUNP5), EC 2.4.2.1, 2.4.2.15
   Inosine + Phosphate ⇌ Hypoxanthine + Alpha-D-Ribose 1-phosphate  (cytosol)
   Genes: CLOINNGCF_009876415_02410 or CLOINNGCF_009876415_10160 or CLOINNGCF_009876415_17305

16. Purine-nucleoside phosphorylase (Deoxyinosine) (PUNP6), EC 2.4.2.1, 2.4.2.4
   Deoxyinosine + Phosphate ⇌ 2-Deoxy-D-ribose 1-phosphate + Hypoxanthine  (cytosol)
   Genes: CLOINNGCF_009876415_02410 or CLOINNGCF_009876415_10160 or CLOINNGCF_009876415_17305

17. Deoxyuridine phosphorylase (DURIPP), EC 2.4.2.1, 2.4.2.2, 2.4.2.3, 2.4.2.4
   Deoxyuridine + Phosphate ⇌ 2-Deoxy-D-ribose 1-phosphate + Uracil  (cytosol)
   Genes: CLOINNGCF_009876415_02410 or CLOINNGCF_009876415_09035 or CLOINNGCF_009876415_17305

18. Purine-nucleoside phosphorylase (Deoxyadenosine) (PUNP2), EC 2.4.2.1
   Deoxyadenosine + Phosphate ⇌ 2-Deoxy-D-ribose 1-phosphate + Adenine  (cytosol)
   Genes: CLOINNGCF_009876415_02410 or CLOINNGCF_009876415_10160 or CLOINNGCF_009876415_17305

19. Purine-nucleoside phosphorylase (Deoxyguanosine) (PUNP4), EC 2.4.2.1, 2.4.2.4
   Deoxyguanosine + Phosphate ⇌ 2-Deoxy-D-ribose 1-phosphate + Guanine  (cytosol)
   Genes: CLOINNGCF_009876415_02410 or CLOINNGCF_009876415_10160 or CLOINNGCF_009876415_17305

20. Thymidine phosphorylase (TMDPP), EC 2.4.2.2, 2.4.2.4
   Phosphate + Thymidine ⇌ 2-Deoxy-D-ribose 1-phosphate + Thymine  (cytosol)
   Genes: CLOINNGCF_009876415_09035

21. Guanine deaminase (GUAD), EC 3.5.4.3
   Guanine + H2O + H+ → Ammonium + Xanthine  (cytosol)
   Genes: CLOINNGCF_009876415_05220

22. Xanthine phosphoribosyltransferase (XPPT), EC 2.4.2.22, 2.4.2.8
   5-Phospho-alpha-D-ribose 1-diphosphate + Xanthine → Diphosphate + Xanthosine 5'-phosphate  (cytosol)
   Genes: CLOINNGCF_009876415_20985

23. Guanine phosphoribosyltransferase (GUAPRT), EC 2.4.2.22, 2.4.2.7, 2.4.2.8
   Guanine + 5-Phospho-alpha-D-ribose 1-diphosphate → GMP + Diphosphate  (cytosol)
   Genes: CLOINNGCF_009876415_16400

24. Guanylate kinase (GMP:ATP) (GK1), EC 2.7.4.8
   ATP + GMP ⇌ ADP + GDP  (cytosol)
   Genes: CLOINNGCF_009876415_05830

25. Purine-nucleoside phosphorylase (Guanosine) (PUNP3), EC 2.4.2.1, 2.4.2.15
   Guanosine + Phosphate ⇌ Guanine + Alpha-D-Ribose 1-phosphate  (cytosol)
   Genes: CLOINNGCF_009876415_02410 or CLOINNGCF_009876415_10160 or CLOINNGCF_009876415_17305

26. Pyrimidine-nucleoside phosphorylase (uracil) (PYNP2r), EC 2.4.2.2, 2.4.2.3
   Phosphate + Uridine ⇌ Alpha-D-Ribose 1-phosphate + Uracil  (cytosol)
   Genes: CLOINNGCF_009876415_09035 or CLOINNGCF_009876415_21305

27. Uracil phosphoribosyltransferase (UPPRT), EC 2.4.2.9
   5-Phospho-alpha-D-ribose 1-diphosphate + Uracil → Diphosphate + UMP  (cytosol)
   Genes: CLOINNGCF_009876415_08055 or CLOINNGCF_009876415_08415

28. 5'-nucleotidase (UMP) (NTD2), EC 3.1.3.5
   H2O + UMP → Phosphate + Uridine  (cytosol)
   Genes: CLOINNGCF_009876415_08140

29. Uridine kinase  ATPUridine (URIK1), EC 2.7.1.213, 2.7.1.48
   ATP + Uridine → ADP + H+ + UMP  (cytosol)
   Genes: CLOINNGCF_009876415_12080 or CLOINNGCF_009876415_22075

30. UMP kinase (UMPK), EC 2.7.4.14, 2.7.4.22, 2.7.4.4
   ATP + UMP ⇌ ADP + UDP  (cytosol)
   Genes: CLOINNGCF_009876415_09245 or CLOINNGCF_009876415_15125

31. Uridine kinase (GTP:Uridine) (URIK2), EC 2.7.1.48
   GTP + Uridine → GDP + H+ + UMP  (cytosol)
   Genes: CLOINNGCF_009876415_12080 or CLOINNGCF_009876415_22075

32. Adenine phosphoribosyltransferase (ADPT), EC 2.4.2.7, 2.4.2.8
   Adenine + 5-Phospho-alpha-D-ribose 1-diphosphate → AMP + Diphosphate  (cytosol)
   Genes: CLOINNGCF_009876415_21890

33. Cytidine deaminase (CYTD), EC 3.5.4.5
   Cytidine + H2O + H+ → Ammonium + Uridine  (cytosol)
   Genes: CLOINNGCF_009876415_14995

34. ATP:cytidine 5'-phosphotransferase (CYTDK1), EC 2.7.1.213, 2.7.1.48
   ATP + Cytidine → ADP + CMP + H+  (cytosol)
   Genes: CLOINNGCF_009876415_12080 or CLOINNGCF_009876415_22075

35. Cytidine kinase (GTP) (CYTDK2), EC 2.7.1.213, 2.7.1.48
   Cytidine + GTP → CMP + GDP + H+  (cytosol)
   Genes: CLOINNGCF_009876415_12080 or CLOINNGCF_009876415_22075

36. Cytidylate kinase (CMP) (CYTK1), EC 2.7.4.14, 2.7.4.25
   ATP + CMP ⇌ ADP + CDP  (cytosol)
   Genes: CLOINNGCF_009876415_15125

37. Nucleoside-diphosphate kinase (ATP:CDP) (NDPK3), EC 2.7.4.6
   ATP + CDP ⇌ ADP + CTP  (cytosol)
   Genes: CLOINNGCF_009876415_01315

38. Nucleoside triphosphate pyrophosphorylase (ctp) (NTPP4), EC 3.6.1.65, 3.6.1.8, 3.6.1.9
   CTP + H2O → CMP + H+ + Diphosphate  (cytosol)
   Genes: CLOINNGCF_009876415_00500 or CLOINNGCF_009876415_16930

39. Ribonucleoside triphosphate reductase  CTP (RNTR3), EC 1.17.4.2
   CTP + Reduced thioredoxin → DCTP + H2O + Oxidized thioredoxin  (cytosol)
   Genes: CLOINNGCF_009876415_09130 or CLOINNGCF_009876415_13080 or CLOINNGCF_009876415_20385

40. DCTP deaminase (DCTPD), EC 3.5.4.13
   DCTP + H2O + H+ → DUTP + Ammonium  (cytosol)
   Genes: CLOINNGCF_009876415_08160

41. DUTP diphosphatase (DUTPDP), EC 3.6.1.-, 3.6.1.23, 3.6.1.9
   DUTP + H2O → DUMP + H+ + Diphosphate  (cytosol)
   Genes: CLOINNGCF_009876415_14260 or CLOINNGCF_009876415_15820

42. 5'-nucleotidase (dUMP) (NTD1), EC 3.1.3.5, 3.1.3.89
   DUMP + H2O → Deoxyuridine + Phosphate  (cytosol)
   Genes: CLOINNGCF_009876415_08140

43. Deoxyuridine kinase (ATP:Deoxyuridine) (DURIK1), EC 2.7.1.145, 2.7.1.21
   ATP + Deoxyuridine → ADP + DUMP + H+  (cytosol)
   Genes: CLOINNGCF_009876415_04015

44. Uridylate kinase (dUMP) (URIDK2r), EC 2.7.4.13, 2.7.4.4, 2.7.4.9
   ATP + DUMP ⇌ ADP + DUDP  (cytosol)
   Genes: CLOINNGCF_009876415_00475 or CLOINNGCF_009876415_09245 or CLOINNGCF_009876415_15125

45. Nucleoside-diphosphate kinase (ATP:dUDP) (NDPK6), EC 2.7.4.6
   ATP + DUDP ⇌ ADP + DUTP  (cytosol)
   Genes: CLOINNGCF_009876415_01315

46. Nucleoside-diphosphate kinase (ATP:dCDP) (NDPK7), EC 2.7.4.6
   ATP + DCDP ⇌ ADP + DCTP  (cytosol)
   Genes: CLOINNGCF_009876415_01315

47. Nucleoside triphosphate pyrophosphorylase (dctp) (NTPP3), EC 3.6.1.12, 3.6.1.65, 3.6.1.9
   DCTP + H2O → DCMP + H+ + Diphosphate  (cytosol)
   Genes: CLOINNGCF_009876415_00500 or CLOINNGCF_009876415_04140 or CLOINNGCF_009876415_16930

48. Cytidylate kinase (dCMP) (CYTK2), EC 2.7.4.13, 2.7.4.14, 2.7.4.25
   ATP + DCMP ⇌ ADP + DCDP  (cytosol)
   Genes: CLOINNGCF_009876415_15125

49. 5'-nucleotidase (dCMP) (NTD3), EC 3.1.3.5, 3.1.3.89
   DCMP + H2O → Deoxycytidine + Phosphate  (cytosol)

50. Deoxycytidine deaminase (DCYTD), EC 3.5.4.5
   Deoxycytidine + H2O + H+ → Deoxyuridine + Ammonium  (cytosol)
   Genes: CLOINNGCF_009876415_08160 or CLOINNGCF_009876415_14995

51. Pyruvate kinase(4) (PYK4), EC 2.7.1.40
   CDP + H+ + Phosphoenolpyruvate → CTP + Pyruvate  (cytosol)
   Genes: CLOINNGCF_009876415_15270

52. Ribonucleoside-diphosphate reductase (CDP) (RNDR3), EC 1.17.4.1
   CDP + Reduced thioredoxin → DCDP + H2O + Oxidized thioredoxin  (cytosol)
   Genes: CLOINNGCF_009876415_02265 or CLOINNGCF_009876415_09130 or CLOINNGCF_009876415_15395 or CLOINNGCF_009876415_17860 or CLOINNGCF_009876415_19510 or CLOINNGCF_009876415_20495 or (CLOINNGCF_009876415_17865 and CLOINNGCF_009876415_17870)

53. Deoxyguanylate kinase (dGMP:ATP) (DGK1), EC 2.7.4.12, 2.7.4.13, 2.7.4.8
   ATP + DGMP ⇌ ADP + DGDP  (cytosol)
   Genes: CLOINNGCF_009876415_05830

54. Nucleoside-diphosphate kinase (ATP:dGDP) (NDPK5), EC 2.7.4.6
   ATP + DGDP ⇌ ADP + DGTP  (cytosol)
   Genes: CLOINNGCF_009876415_01315

55. Nucleoside triphosphate tripolyhydrolase (NTPTP1), EC 3.1.5.1
   DGTP + H2O → Deoxyguanosine + Inorganic triphosphate  (cytosol)
   Genes: CLOINNGCF_009876415_02250

56. Diguanylate cyclase (DGUNC)
   2 GTP → Cyclic diguanosine monophosphate + 2 Diphosphate  (cytosol)
   Genes: CLOINNGCF_009876415_01010 or CLOINNGCF_009876415_03385 or CLOINNGCF_009876415_03890 or CLOINNGCF_009876415_05030 or CLOINNGCF_009876415_05310 or CLOINNGCF_009876415_05650 or CLOINNGCF_009876415_06060 or CLOINNGCF_009876415_06225 or CLOINNGCF_009876415_06325 or CLOINNGCF_009876415_08020 or CLOINNGCF_009876415_12275 or CLOINNGCF_009876415_15810 or CLOINNGCF_009876415_16860 or CLOINNGCF_009876415_19115 or CLOINNGCF_009876415_21560

57. GTP amine hydrolysis (spontaneous) (GTPHs)
   GTP + H2O + H+ → Ammonium + XTP  (cytosol)
   Genes: none (spontaneous)

58. Nucleoside triphosphate pyrophosphorylase (xtp) (NTPP11), EC 3.6.1.-, 3.6.1.66
   H2O + XTP → H+ + Diphosphate + Xanthosine 5'-phosphate  (cytosol)
   Genes: CLOINNGCF_009876415_12145 or CLOINNGCF_009876415_16180

59. Guanylate cyclase (GUACYC), EC 4.6.1.1, 4.6.1.2
   GTP → 3',5'-Cyclic GMP + Diphosphate  (cytosol)
   Genes: CLOINNGCF_009876415_01010 or CLOINNGCF_009876415_04490 or CLOINNGCF_009876415_06325 or CLOINNGCF_009876415_12180 or CLOINNGCF_009876415_12730 or CLOINNGCF_009876415_15815

60. 3',5'-cyclic-nucleotide phosphodiesterase (PDE4), EC 3.1.4.17, 3.1.4.35
   3',5'-Cyclic GMP + H2O → GMP + H+  (cytosol)
   Genes: CLOINNGCF_009876415_06325 or CLOINNGCF_009876415_11180 or CLOINNGCF_009876415_16860 or CLOINNGCF_009876415_16865 or CLOINNGCF_009876415_20555

61. Linear diguanylate phosphodiesterase (LDGUNPD)
   5-Phosphoguanylyl(3->5)guanosine + H2O → 2 GMP + H+  (cytosol)
   Genes: CLOINNGCF_009876415_06060

62. Nucleoside-diphosphate kinase (ATP:GDP) (NDPK1), EC 2.7.4.6
   ATP + GDP ⇌ ADP + GTP  (cytosol)
   Genes: CLOINNGCF_009876415_01315

63. Nucleoside-diphosphate kinase (ATP:UDP) (NDPK2), EC 2.7.4.6
   ATP + UDP ⇌ ADP + UTP  (cytosol)
   Genes: CLOINNGCF_009876415_01315

64. Nucleoside triphosphate pyrophosphorylase (utp) (NTPP8), EC 3.6.1.8, 3.6.1.9
   H2O + UTP → H+ + Diphosphate + UMP  (cytosol)
   Genes: CLOINNGCF_009876415_11480

65. Ribonucleoside triphosphate reductase  UTP (RNTR4), EC 1.17.4.2
   Reduced thioredoxin + UTP → DUTP + H2O + Oxidized thioredoxin  (cytosol)
   Genes: CLOINNGCF_009876415_09130 or CLOINNGCF_009876415_13080 or CLOINNGCF_009876415_20385

66. Nicotinate-nucleotide adenylyltransferase (NNATr), EC 2.7.7.1, 2.7.7.18
   ATP + H+ + Nicotinate D-ribonucleotide ⇌ Deamino-NAD+ + Diphosphate  (cytosol)
   Genes: CLOINNGCF_009876415_09560

67. 5'-nucleotidase (AMP) (NTD7), EC 3.1.3.5
   AMP + H2O → Adenosine + Phosphate  (cytosol)
   Genes: CLOINNGCF_009876415_11005

68. Adenosine kinase (ADNK1), EC 2.7.1.20, 2.7.1.74
   Adenosine + ATP → ADP + AMP + H+  (cytosol)
   Genes: CLOINNGCF_009876415_19260

69. Nucleoside-triphosphatase (GTP) (NTP3), EC 3.6.1.15, 3.6.1.5, 3.6.5.1, 3.6.5.2, 3.6.5.3, 3.6.5.4, 3.6.5.5, 3.6.5.6
   GTP + H2O → GDP + H+ + Phosphate  (cytosol)
   Genes: CLOINNGCF_009876415_03545 or CLOINNGCF_009876415_10375 or CLOINNGCF_009876415_20030 or CLOINNGCF_009876415_21815 or (CLOINNGCF_009876415_09990 and CLOINNGCF_009876415_20025 and CLOINNGCF_009876415_20030)

70. Pyruvate kinase(2) (PYK2), EC 2.7.1.40
   H+ + Phosphoenolpyruvate + UDP → Pyruvate + UTP  (cytosol)
   Genes: CLOINNGCF_009876415_15270

71. Pyruvate kinase(3) (PYK3), EC 2.7.1.40
   GDP + H+ + Phosphoenolpyruvate → GTP + Pyruvate  (cytosol)
   Genes: CLOINNGCF_009876415_15270

72. Ribonucleoside-diphosphate reductase (ADP) (RNDR1), EC 1.17.4.1
   ADP + Reduced thioredoxin → DADP + H2O + Oxidized thioredoxin  (cytosol)
   Genes: CLOINNGCF_009876415_02265 or CLOINNGCF_009876415_09130 or CLOINNGCF_009876415_15395 or CLOINNGCF_009876415_17860 or CLOINNGCF_009876415_19510 or CLOINNGCF_009876415_20495 or (CLOINNGCF_009876415_17865 and CLOINNGCF_009876415_17870)

73. Deoxyadenylate kinase (DADK), EC 2.7.4.11, 2.7.4.13, 2.7.4.3
   ATP + DAMP ⇌ ADP + DADP  (cytosol)
   Genes: CLOINNGCF_009876415_19260

74. Nucleoside-diphosphate kinase (ATP:dADP) (NDPK8), EC 2.7.4.6
   ATP + DADP ⇌ ADP + DATP  (cytosol)
   Genes: CLOINNGCF_009876415_01315

75. DATP amine hydrolysis (spontaneous) (DATPHs)
   DATP + H2O + H+ → DITP(4-) + Ammonium  (cytosol)
   Genes: none (spontaneous)

76. Nucleoside-triphosphatase (dITP) (NTP11)
   DITP(4-) + H2O → DIDP; 2'-deoxyinosine-5'-diphosphate(3-) + H+ + Phosphate  (cytosol)
   Genes: CLOINNGCF_009876415_16180

77. Nucleoside triphosphate pyrophosphorylase (ditp) (NTPP10), EC 3.6.1.-, 3.6.1.66
   DITP(4-) + H2O → DIMP C10H12N4O7P + H+ + Diphosphate  (cytosol)
   Genes: CLOINNGCF_009876415_12145 or CLOINNGCF_009876415_16180

78. 5'-nucleotidase (dIMP) (NTD12)
   DIMP C10H12N4O7P + H2O → Deoxyinosine + Phosphate  (cytosol)

79. Nucleoside triphosphate pyrophosphorylase (datp) (NTPP5), EC 3.6.1.19, 3.6.1.9
   DATP + H2O → DAMP + H+ + Diphosphate  (cytosol)
   Genes: CLOINNGCF_009876415_04140

80. Ribonucleoside-diphosphate reductase (GDP) (RNDR2), EC 1.17.4.1
   GDP + Reduced thioredoxin → DGDP + H2O + Oxidized thioredoxin  (cytosol)
   Genes: CLOINNGCF_009876415_02265 or CLOINNGCF_009876415_09130 or CLOINNGCF_009876415_15395 or CLOINNGCF_009876415_17860 or CLOINNGCF_009876415_19510 or CLOINNGCF_009876415_20495 or (CLOINNGCF_009876415_17865 and CLOINNGCF_009876415_17870)

81. Ribonucleoside-diphosphate reductase (UDP) (RNDR4), EC 1.17.4.1
   Reduced thioredoxin + UDP → DUDP + H2O + Oxidized thioredoxin  (cytosol)
   Genes: CLOINNGCF_009876415_02265 or CLOINNGCF_009876415_09130 or CLOINNGCF_009876415_15395 or CLOINNGCF_009876415_17860 or CLOINNGCF_009876415_19510 or CLOINNGCF_009876415_20495 or (CLOINNGCF_009876415_17865 and CLOINNGCF_009876415_17870)

82. Ribonucleoside triphosphate reductase  ATP (RNTR1), EC 1.17.4.2
   ATP + Reduced thioredoxin → DATP + H2O + Oxidized thioredoxin  (cytosol)
   Genes: CLOINNGCF_009876415_09130 or CLOINNGCF_009876415_13080 or CLOINNGCF_009876415_20385

83. Ribonucleoside triphosphate reductase  GTP (RNTR2), EC 1.17.4.2
   GTP + Reduced thioredoxin → DGTP + H2O + Oxidized thioredoxin  (cytosol)
   Genes: CLOINNGCF_009876415_09130 or CLOINNGCF_009876415_13080 or CLOINNGCF_009876415_20385

84. Xanthosine hydrolase (XTSNH), EC 3.2.2.1
   H2O + Xanthosine → D-Ribose + Xanthine  (cytosol)
   Genes: CLOINNGCF_009876415_16315

85. DTMP kinase (DTMPK), EC 2.7.4.12, 2.7.4.13, 2.7.4.9
   ATP + DTMP ⇌ ADP + DTDP  (cytosol)
   Genes: CLOINNGCF_009876415_13120

86. Nucleoside-diphosphate kinase (ATP:dTDP) (NDPK4), EC 2.7.4.6
   ATP + DTDP ⇌ ADP + DTTP  (cytosol)
   Genes: CLOINNGCF_009876415_01315

87. Nucleoside triphosphate pyrophosphorylase (dttp) (NTPP7), EC 3.6.1.19, 3.6.1.9
   DTTP + H2O → DTMP + H+ + Diphosphate  (cytosol)
   Genes: CLOINNGCF_009876415_04140 or CLOINNGCF_009876415_11480

88. 5'-nucleotidase (dTMP) (NTD5), EC 3.1.3.35, 3.1.3.5, 3.1.3.89
   DTMP + H2O → Phosphate + Thymidine  (cytosol)
   Genes: CLOINNGCF_009876415_08140

89. Thymidine kinase (ATP:thymidine) (TMDK1), EC 2.7.1.145, 2.7.1.21
   ATP + Thymidine → ADP + DTMP + H+  (cytosol)
   Genes: CLOINNGCF_009876415_04015

Genes: CLOINNGCF_009876415_03765, CLOINNGCF_009876415_13480, CLOINNGCF_009876415_17290, CLOINNGCF_009876415_19260, CLOINNGCF_009876415_12180, CLOINNGCF_009876415_13185, CLOINNGCF_009876415_21890, CLOINNGCF_009876415_14995, CLOINNGCF_009876415_12080, CLOINNGCF_009876415_22075, CLOINNGCF_009876415_15125, CLOINNGCF_009876415_08160, CLOINNGCF_009876415_05830, CLOINNGCF_009876415_01010, CLOINNGCF_009876415_03385, CLOINNGCF_009876415_03890, CLOINNGCF_009876415_05030, CLOINNGCF_009876415_05310, CLOINNGCF_009876415_05650, CLOINNGCF_009876415_06060, CLOINNGCF_009876415_06225, CLOINNGCF_009876415_06325, CLOINNGCF_009876415_08020, CLOINNGCF_009876415_12275, CLOINNGCF_009876415_15810, CLOINNGCF_009876415_16860, CLOINNGCF_009876415_19115, CLOINNGCF_009876415_21560, CLOINNGCF_009876415_13120, CLOINNGCF_009876415_04015, CLOINNGCF_009876415_02410, CLOINNGCF_009876415_09035, CLOINNGCF_009876415_17305, CLOINNGCF_009876415_14260, CLOINNGCF_009876415_15820, CLOINNGCF_009876415_04490, CLOINNGCF_009876415_12730, CLOINNGCF_009876415_15815, CLOINNGCF_009876415_05220, CLOINNGCF_009876415_16400, CLOINNGCF_009876415_00355, CLOINNGCF_009876415_00360, CLOINNGCF_009876415_00365, CLOINNGCF_009876415_16315, CLOINNGCF_009876415_01315, CLOINNGCF_009876415_09560, CLOINNGCF_009876415_08140, CLOINNGCF_009876415_11005, CLOINNGCF_009876415_16180, CLOINNGCF_009876415_03545, CLOINNGCF_009876415_10375, CLOINNGCF_009876415_20030, CLOINNGCF_009876415_21815, CLOINNGCF_009876415_09990, CLOINNGCF_009876415_20025, CLOINNGCF_009876415_12145, CLOINNGCF_009876415_00500, CLOINNGCF_009876415_04140, CLOINNGCF_009876415_16930, CLOINNGCF_009876415_11480, CLOINNGCF_009876415_02250, CLOINNGCF_009876415_11180, CLOINNGCF_009876415_16865, CLOINNGCF_009876415_20555, CLOINNGCF_009876415_07450, CLOINNGCF_009876415_10160, CLOINNGCF_009876415_15270, CLOINNGCF_009876415_21305, CLOINNGCF_009876415_02265, CLOINNGCF_009876415_09130, CLOINNGCF_009876415_15395, CLOINNGCF_009876415_17860, CLOINNGCF_009876415_19510, CLOINNGCF_009876415_20495, CLOINNGCF_009876415_17865, CLOINNGCF_009876415_17870, CLOINNGCF_009876415_13080, CLOINNGCF_009876415_20385, CLOINNGCF_009876415_09245, CLOINNGCF_009876415_08055, CLOINNGCF_009876415_08415, CLOINNGCF_009876415_00475, CLOINNGCF_009876415_20985